A KEGG organism pathway
Organism: Stutzerimonas degradans (Prokaryotes > Bacteria > other Gammaproteobacteria > Stutzerimonas)
Derived from the reference map by orthology, which does not show that the pathway is active here.

Reaction sequence 1
(1) Benzoate => (1R,6S)-1,6-Dihydroxycyclohexa-2,4-diene-1-carboxylate. Benzoate + NADH + H+ + Oxygen <=> (1R,6S)-1,6-Dihydroxycyclohexa-2,4-diene-1-carboxylate + NAD+ (R05621, EC 1.14.12.10). Catalysed by benzoate/toluate 1,2-dioxygenase subunit alpha: benA (GOM96_16675); benzoate/toluate 1,2-dioxygenase subunit beta: benB (GOM96_16680); benzoate/toluate 1,2-dioxygenase reductase component: GOM96_16685.
(2) (1R,6S)-1,6-Dihydroxycyclohexa-2,4-diene-1-carboxylate => Catechol. (1R,6S)-1,6-Dihydroxycyclohexa-2,4-diene-1-carboxylate + NAD+ <=> Catechol + NADH + CO2 + H+ (R00813, EC 1.3.1.25). Catalysed by dihydroxycyclohexadiene carboxylate dehydrogenase: GOM96_16690.
(3) New starting compound: Toluate => cis-1,2-Dihydroxy-4-methylcyclohexa-3,5-diene-1-carboxylate. Toluate + Oxygen + NADH + H+ <=> cis-1,2-Dihydroxy-4-methylcyclohexa-3,5-diene-1-carboxylate + NAD+ (R05290, EC 1.14.12.-). Catalysed by benzoate/toluate 1,2-dioxygenase subunit alpha: benA; benzoate/toluate 1,2-dioxygenase subunit beta: benB; benzoate/toluate 1,2-dioxygenase reductase component: GOM96_16685.
(4) cis-1,2-Dihydroxy-4-methylcyclohexa-3,5-diene-1-carboxylate => 4-Methylcatechol. cis-1,2-Dihydroxy-4-methylcyclohexa-3,5-diene-1-carboxylate + NAD+ <=> 4-Methylcatechol + CO2 + NADH + H+ (R05292, EC 1.3.1.67). Catalysed by dihydroxycyclohexadiene carboxylate dehydrogenase: GOM96_16690.
(5) New starting compound: o-Toluate => 1,2-Dihydroxy-6-methylcyclohexa-3,5-dienecarboxylate. o-Toluate + Oxygen + NADH + H+ <=> 1,2-Dihydroxy-6-methylcyclohexa-3,5-dienecarboxylate + NAD+ (R05428, EC 1.14.12.-). Catalysed by benzoate/toluate 1,2-dioxygenase subunit alpha: benA; benzoate/toluate 1,2-dioxygenase subunit beta: benB; benzoate/toluate 1,2-dioxygenase reductase component: GOM96_16685.
(6) 1,2-Dihydroxy-6-methylcyclohexa-3,5-dienecarboxylate => 2,3-Dihydroxytoluene. 1,2-Dihydroxy-6-methylcyclohexa-3,5-dienecarboxylate + NAD+ <=> 2,3-Dihydroxytoluene + NADH + CO2 + H+ (R05314, EC 1.3.1.68). Catalysed by dihydroxycyclohexadiene carboxylate dehydrogenase: GOM96_16690.
(7) New starting compound: m-Methylbenzoate => 1,6-Dihydroxy-5-methylcyclohexa-2,4-dienecarboxylate. m-Methylbenzoate + NADH + Oxygen + H+ <=> 1,6-Dihydroxy-5-methylcyclohexa-2,4-dienecarboxylate + NAD+ (R05665, EC 1.14.12.-). Catalysed by benzoate/toluate 1,2-dioxygenase subunit alpha: benA; benzoate/toluate 1,2-dioxygenase subunit beta: benB; benzoate/toluate 1,2-dioxygenase reductase component: GOM96_16685.
(8) 1,6-Dihydroxy-5-methylcyclohexa-2,4-dienecarboxylate => 2,3-Dihydroxytoluene. 1,6-Dihydroxy-5-methylcyclohexa-2,4-dienecarboxylate + NAD+ <=> 2,3-Dihydroxytoluene + CO2 + NADH + H+ (R05309, EC 1.3.1.-). Catalysed by dihydroxycyclohexadiene carboxylate dehydrogenase: GOM96_16690.

Reaction sequence 2
(1) Catechol => cis,cis-Muconate. Catechol + Oxygen <=> cis,cis-Muconate (R00817, EC 1.13.11.1). Catalysed by catechol 1,2-dioxygenase: catA (GOM96_16710).
(2) cis,cis-Muconate <=> (S)-5-Oxo-2,5-dihydrofuran-2-acetate (R06989, EC 5.5.1.1). Catalysed by muconate cycloisomerase: GOM96_16700.
(3) (S)-5-Oxo-2,5-dihydrofuran-2-acetate <=> 2-Oxo-2,3-dihydrofuran-5-acetate (R06990, EC 5.3.3.4). Catalysed by muconolactone D-isomerase: catC (GOM96_16705).
(4) 2-Oxo-2,3-dihydrofuran-5-acetate => 3-Oxoadipate. 2-Oxo-2,3-dihydrofuran-5-acetate + H2O <=> 3-Oxoadipate (R02991, EC 3.1.1.24). Catalysed by 3-oxoadipate enol-lactonase: pcaD (GOM96_15640).

Further reactions
- 2-Hydroxy-2,4-pentadienoate => 4-Hydroxy-2-oxopentanoate. 2-Hydroxy-2,4-pentadienoate + H2O <=> 4-Hydroxy-2-oxopentanoate (R02601, EC 4.2.1.80). Catalysed by 2-oxopent-4-enoate/cis-2-oxohex-4-enoate hydratase: GOM96_01760.
- 4-Hydroxy-2-oxopentanoate => Pyruvate + Acetaldehyde. Acetaldehyde + Pyruvate <=> 4-Hydroxy-2-oxopentanoate (R00750, EC 4.1.3.39). Catalysed by 4-hydroxy-2-oxovalerate/4-hydroxy-2-oxohexanoate aldolase: dmpG (GOM96_01770).
- Acetaldehyde => Acetyl-CoA. Acetaldehyde + CoA + NAD+ <=> Acetyl-CoA + NADH + H+ (R00228, EC 1.2.1.10). Catalysed by acetaldehyde/propanal dehydrogenase: GOM96_01765.
- 2-Hydroxy-cis-hex-2,4-dienoate => 4-Hydroxy-2-oxohexanoic acid. 2-Hydroxy-cis-hex-2,4-dienoate + H2O <=> 4-Hydroxy-2-oxohexanoic acid (R05864, EC 4.2.1.132). Catalysed by 2-oxopent-4-enoate/cis-2-oxohex-4-enoate hydratase: GOM96_01760.
- 4-Hydroxy-2-oxohexanoic acid => Pyruvate + Propanal. Propanal + Pyruvate <=> 4-Hydroxy-2-oxohexanoic acid (R05298, EC 4.1.3.43). Catalysed by 4-hydroxy-2-oxovalerate/4-hydroxy-2-oxohexanoate aldolase: dmpG.
- Propanal => Propanoyl-CoA. Propanal + NAD+ + CoA <=> Propanoyl-CoA + NADH + H+ (R09097, EC 1.2.1.87). Catalysed by acetaldehyde/propanal dehydrogenase: GOM96_01765.
- 2-Hydroxycyclohexane-1-carbonyl-CoA => 2-Oxocyclohexane-1-carbonyl-CoA. 2-Hydroxycyclohexane-1-carbonyl-CoA + NAD+ <=> 2-Oxocyclohexane-1-carbonyl-CoA + NADH + H+ (R05582, EC 1.1.1.-). Catalysed by 2-hydroxycyclohexanecarboxyl-CoA dehydrogenase: GOM96_01555.
- 4-Methylcatechol => 3-Methyl-cis,cis-hexadienedioate. 4-Methylcatechol + Oxygen <=> 3-Methyl-cis,cis-hexadienedioate (R05299, EC 1.13.11.1). Catalysed by catechol 1,2-dioxygenase: catA.
- 3-Methyl-cis,cis-hexadienedioate <=> 3-Methylmuconolactone (R09229, EC 5.5.1.1). Catalysed by muconate cycloisomerase: GOM96_16700.
- Toluate => cis-1,2-Dihydroxy-4-methylcyclohexa-3,5-diene-1-carboxylate. Toluate + Oxygen + NADPH + H+ <=> cis-1,2-Dihydroxy-4-methylcyclohexa-3,5-diene-1-carboxylate + NADP+ (R05291, EC 1.14.12.-). Catalysed by benzoate/toluate 1,2-dioxygenase subunit alpha: benA; benzoate/toluate 1,2-dioxygenase subunit beta: benB; benzoate/toluate 1,2-dioxygenase reductase component: GOM96_16685.
- cis-1,2-Dihydroxy-4-methylcyclohexa-3,5-diene-1-carboxylate => 4-Methylcatechol. cis-1,2-Dihydroxy-4-methylcyclohexa-3,5-diene-1-carboxylate + NADP+ <=> 4-Methylcatechol + CO2 + NADPH + H+ (R05293, EC 1.3.1.67). Catalysed by dihydroxycyclohexadiene carboxylate dehydrogenase: GOM96_16690.
- Benzoate => (1R,6S)-1,6-Dihydroxycyclohexa-2,4-diene-1-carboxylate. Benzoate + NADPH + H+ + Oxygen <=> (1R,6S)-1,6-Dihydroxycyclohexa-2,4-diene-1-carboxylate + NADP+ (R05622, EC 1.14.12.10). Catalysed by benzoate/toluate 1,2-dioxygenase subunit alpha: benA; benzoate/toluate 1,2-dioxygenase subunit beta: benB; benzoate/toluate 1,2-dioxygenase reductase component: GOM96_16685.
- Phenol => 4-Hydroxybenzoate. 4-Hydroxybenzoate <=> Phenol + CO2 (R01238, EC 4.1.1.61). Catalysed by flavin prenyltransferase: GOM96_07800.
- 3,4-Dihydroxy-9,10-secoandrosta-1,3,5(10)-triene-9,17-dione => 3-Hydroxy-5,9,17-trioxo-4,5:9,10-disecoandrosta-1(10),2-dien-4-oate. 3,4-Dihydroxy-9,10-secoandrosta-1,3,5(10)-triene-9,17-dione + Oxygen <=> 3-Hydroxy-5,9,17-trioxo-4,5:9,10-disecoandrosta-1(10),2-dien-4-oate (R04597, EC 1.13.11.25). Catalysed by 3,4-dihydroxy-9,10-secoandrosta-1,3,5(10)-triene-9,17-dione 4,5-dioxygenase: GOM96_01505.
- 3-Hydroxy-5,9,17-trioxo-4,5:9,10-disecoandrosta-1(10),2-dien-4-oate => 3-[(3aS,4S,7aS)-7a-Methyl-1,5-dioxo-octahydro-1H-inden-4-yl]propanoate. 3-Hydroxy-5,9,17-trioxo-4,5:9,10-disecoandrosta-1(10),2-dien-4-oate + H2O <=> 3-[(3aS,4S,7aS)-7a-Methyl-1,5-dioxo-octahydro-1H-inden-4-yl]propanoate + (2Z,4Z)-2-Hydroxyhexa-2,4-dienoate (R09883, EC 3.7.1.17). Catalysed by 4,5:9,10-diseco-3-hydroxy-5,9,17-trioxoandrosta-1(10),2-diene-4-oate hydrolase: GOM96_01565.
- 1-Hydroxymethylnaphthalene => 1-Naphthaldehyde. 1-Hydroxymethylnaphthalene + NAD+ <=> 1-Naphthaldehyde + NADH + H+ (R06917, EC 1.1.1.1). Catalysed by S-(hydroxymethyl)glutathione dehydrogenase / alcohol dehydrogenase: GOM96_17790; alcohol dehydrogenase, propanol-preferring: GOM96_10150, adhP (GOM96_13495).
- (2-Naphthyl)methanol => 2-Naphthaldehyde. (2-Naphthyl)methanol + NAD+ <=> 2-Naphthaldehyde + NADH + H+ (R06927, EC 1.1.1.1). Catalysed by S-(hydroxymethyl)glutathione dehydrogenase / alcohol dehydrogenase: GOM96_17790; alcohol dehydrogenase, propanol-preferring: GOM96_10150, adhP.
- 2-Fluorobenzoate => 6-Fluorocyclohexadiene-cis,cis-1,2-diol-1-carboxylate. 2-Fluorobenzoate + NADH + H+ + Oxygen <=> 6-Fluorocyclohexadiene-cis,cis-1,2-diol-1-carboxylate + NAD+ (R08101, EC 1.14.12.10). Catalysed by benzoate/toluate 1,2-dioxygenase subunit alpha: benA; benzoate/toluate 1,2-dioxygenase subunit beta: benB; benzoate/toluate 1,2-dioxygenase reductase component: GOM96_16685.
- 3-Fluorobenzoate => 5-Fluorocyclohexadiene-cis,cis-1,2-diol-1-carboxylate. 3-Fluorobenzoate + NADH + H+ + Oxygen <=> 5-Fluorocyclohexadiene-cis,cis-1,2-diol-1-carboxylate + NAD+ (R08109, EC 1.14.12.10). Catalysed by benzoate/toluate 1,2-dioxygenase subunit alpha: benA; benzoate/toluate 1,2-dioxygenase subunit beta: benB; benzoate/toluate 1,2-dioxygenase reductase component: GOM96_16685.
- 5-Fluorocyclohexadiene-cis,cis-1,2-diol-1-carboxylate => 4-Fluorocatechol. 5-Fluorocyclohexadiene-cis,cis-1,2-diol-1-carboxylate + NAD+ <=> 4-Fluorocatechol + NADH + CO2 + H+ (R08112, EC 1.3.1.25). Catalysed by dihydroxycyclohexadiene carboxylate dehydrogenase: GOM96_16690.
- 4-Fluorobenzoate => 4-Fluorocyclohexadiene-cis,cis-1,2-diol-1-carboxylate. 4-Fluorobenzoate + NADH + H+ + Oxygen <=> 4-Fluorocyclohexadiene-cis,cis-1,2-diol-1-carboxylate + NAD+ (R08110, EC 1.14.12.10). Catalysed by benzoate/toluate 1,2-dioxygenase subunit alpha: benA; benzoate/toluate 1,2-dioxygenase subunit beta: benB; benzoate/toluate 1,2-dioxygenase reductase component: GOM96_16685.
- 4-Fluorocyclohexadiene-cis,cis-1,2-diol-1-carboxylate => 4-Fluorocatechol. 4-Fluorocyclohexadiene-cis,cis-1,2-diol-1-carboxylate + NAD+ <=> 4-Fluorocatechol + NADH + CO2 + H+ (R08113, EC 1.3.1.25). Catalysed by dihydroxycyclohexadiene carboxylate dehydrogenase: GOM96_16690.

The pathway described above: Degradation of aromatic compounds - Stutzerimonas degradans
KEGG pathway sdeg01220
Class: Pathway map

Modules complete in this genome
- Benzoate degradation, benzoate => catechol / methylbenzoate => methylcatechol (M00551)
- Catechol ortho-cleavage, catechol => 3-oxoadipate (M00568)
